Pathway: Valine, leucine and isoleucine degradation - Cutibacterium acnes 6609
KEGG pathway pcn00280
Organism: Cutibacterium acnes 6609 (Prokaryotes > Bacteria > Actinomycetota > Cutibacterium)
Derived from the reference map by orthology, which does not show that the pathway is active here.
Class: Metabolism > Amino acid metabolism

## Propanoyl-CoA metabolism, propanoyl-CoA => succinyl-CoA (module M00741, partly present)
(1) Propanoyl-CoA => (S)-Methylmalonyl-CoA. ATP + Propanoyl-CoA + HCO3- <=> ADP + Orthophosphate + (S)-Methylmalonyl-CoA (R01859, EC 6.4.1.3). Catalysed by acetyl-CoA/propionyl-CoA/long-chain acyl-CoA carboxylase, biotin carboxylase, biotin carboxyl carrier protein: TIB1ST10_08840; propionyl-CoA/long-chain acyl-CoA carboxylase carboxyl transferase subunit: TIB1ST10_08770.
(2) (S)-Methylmalonyl-CoA <=> (R)-Methylmalonyl-CoA. (R)-Methylmalonyl-CoA <=> (S)-Methylmalonyl-CoA (R02765, EC 5.1.99.1). Catalysed by methylmalonyl-CoA/ethylmalonyl-CoA epimerase: TIB1ST10_05670.
(3) (R)-Methylmalonyl-CoA <=> Succinyl-CoA (R00833, EC 5.4.99.2). Catalysed by methylmalonyl-CoA mutase: TIB1ST10_03080, TIB1ST10_03085.

## Further reactions
L-Leucine <=> 4-Methyl-2-oxopentanoate. L-Leucine + 2-Oxoglutarate <=> 4-Methyl-2-oxopentanoate + L-Glutamate (R01090, EC 2.6.1.42). Catalysed by branched-chain amino acid aminotransferase: TIB1ST10_07045.
4-Methyl-2-oxopentanoate + Thiamin diphosphate => 3-Methyl-1-hydroxybutyl-ThPP. 4-Methyl-2-oxopentanoate + Thiamin diphosphate <=> 3-Methyl-1-hydroxybutyl-ThPP + CO2 (R07601, EC 1.2.4.4). Catalysed by 2-oxoisovalerate dehydrogenase E1 component subunit alpha: TIB1ST10_10625; 2-oxoisovalerate dehydrogenase E1 component subunit beta: TIB1ST10_10620.
3-Methyl-1-hydroxybutyl-ThPP + Enzyme N6-(lipoyl)lysine <=> [Dihydrolipoyllysine-residue (2-methylpropanoyl)transferase] S-(3-methylbutanoyl)dihydrolipoyllysine + Thiamin diphosphate (R07602, EC 1.2.4.4). Catalysed by 2-oxoisovalerate dehydrogenase E1 component subunit alpha: TIB1ST10_10625; 2-oxoisovalerate dehydrogenase E1 component subunit beta: TIB1ST10_10620.
[Dihydrolipoyllysine-residue (2-methylpropanoyl)transferase] S-(3-methylbutanoyl)dihydrolipoyllysine => 3-Methylbutanoyl-CoA + Enzyme N6-(dihydrolipoyl)lysine. 3-Methylbutanoyl-CoA + Enzyme N6-(dihydrolipoyl)lysine <=> CoA + [Dihydrolipoyllysine-residue (2-methylpropanoyl)transferase] S-(3-methylbutanoyl)dihydrolipoyllysine (R04097, EC 2.3.1.168). Catalysed by 2-oxoisovalerate dehydrogenase E2 component (dihydrolipoyl transacylase): TIB1ST10_10615.
Enzyme N6-(dihydrolipoyl)lysine => Enzyme N6-(lipoyl)lysine. Enzyme N6-(dihydrolipoyl)lysine + NAD+ <=> Enzyme N6-(lipoyl)lysine + NADH + H+ (R07618, EC 1.8.1.4). Catalysed by dihydrolipoyl dehydrogenase: TIB1ST10_06295.
3-Methyl-2-oxobutanoic acid + Thiamin diphosphate => 2-Methyl-1-hydroxypropyl-ThPP. 3-Methyl-2-oxobutanoic acid + Thiamin diphosphate <=> 2-Methyl-1-hydroxypropyl-ThPP + CO2 (R07599, EC 1.2.4.4). Catalysed by 2-oxoisovalerate dehydrogenase E1 component subunit alpha: TIB1ST10_10625; 2-oxoisovalerate dehydrogenase E1 component subunit beta: TIB1ST10_10620.
2-Methyl-1-hydroxypropyl-ThPP + Enzyme N6-(lipoyl)lysine <=> [Dihydrolipoyllysine-residue (2-methylpropanoyl)transferase] S-(2-methylpropanoyl)dihydrolipoyllysine + Thiamin diphosphate (R07600, EC 1.2.4.4). Catalysed by 2-oxoisovalerate dehydrogenase E1 component subunit alpha: TIB1ST10_10625; 2-oxoisovalerate dehydrogenase E1 component subunit beta: TIB1ST10_10620.
(S)-3-Methyl-2-oxopentanoic acid + Thiamin diphosphate => 2-Methyl-1-hydroxybutyl-ThPP. (S)-3-Methyl-2-oxopentanoic acid + Thiamin diphosphate <=> 2-Methyl-1-hydroxybutyl-ThPP + CO2 (R07603, EC 1.2.4.4). Catalysed by 2-oxoisovalerate dehydrogenase E1 component subunit alpha: TIB1ST10_10625; 2-oxoisovalerate dehydrogenase E1 component subunit beta: TIB1ST10_10620.
Enzyme N6-(lipoyl)lysine + 2-Methyl-1-hydroxybutyl-ThPP => [Dihydrolipoyllysine-residue (2-methylpropanoyl)transferase] S-(2-methylbutanoyl)dihydrolipoyllysine + Thiamin diphosphate. 2-Methyl-1-hydroxybutyl-ThPP + Enzyme N6-(lipoyl)lysine <=> [Dihydrolipoyllysine-residue (2-methylpropanoyl)transferase] S-(2-methylbutanoyl)dihydrolipoyllysine + Thiamin diphosphate (R07604, EC 1.2.4.4). Catalysed by 2-oxoisovalerate dehydrogenase E1 component subunit alpha: TIB1ST10_10625; 2-oxoisovalerate dehydrogenase E1 component subunit beta: TIB1ST10_10620.
[Dihydrolipoyllysine-residue (2-methylpropanoyl)transferase] S-(2-methylbutanoyl)dihydrolipoyllysine => (S)-2-Methylbutanoyl-CoA + Enzyme N6-(dihydrolipoyl)lysine. (S)-2-Methylbutanoyl-CoA + Enzyme N6-(dihydrolipoyl)lysine <=> CoA + [Dihydrolipoyllysine-residue (2-methylpropanoyl)transferase] S-(2-methylbutanoyl)dihydrolipoyllysine (R03174, EC 2.3.1.168). Catalysed by 2-oxoisovalerate dehydrogenase E2 component (dihydrolipoyl transacylase): TIB1ST10_10615.
[Dihydrolipoyllysine-residue (2-methylpropanoyl)transferase] S-(2-methylpropanoyl)dihydrolipoyllysine => 2-Methylpropanoyl-CoA + Enzyme N6-(dihydrolipoyl)lysine. 2-Methylpropanoyl-CoA + Enzyme N6-(dihydrolipoyl)lysine <=> CoA + [Dihydrolipoyllysine-residue (2-methylpropanoyl)transferase] S-(2-methylpropanoyl)dihydrolipoyllysine (R02662, EC 2.3.1.168). Catalysed by 2-oxoisovalerate dehydrogenase E2 component (dihydrolipoyl transacylase): TIB1ST10_10615.
L-Valine <=> 3-Methyl-2-oxobutanoic acid. L-Valine + 2-Oxoglutarate <=> 3-Methyl-2-oxobutanoic acid + L-Glutamate (R01214, EC 2.6.1.42). Catalysed by branched-chain amino acid aminotransferase: TIB1ST10_07045.
2-Methyl-3-oxopropanoate => Propanoyl-CoA. 2-Methyl-3-oxopropanoate + CoA + NAD+ <=> Propanoyl-CoA + CO2 + NADH + H+ (R00922, EC 1.2.1.27). Catalysed by malonate-semialdehyde dehydrogenase (acetylating) / methylmalonate-semialdehyde dehydrogenase: TIB1ST10_02355.
L-Isoleucine <=> (S)-3-Methyl-2-oxopentanoic acid. L-Isoleucine + 2-Oxoglutarate <=> (S)-3-Methyl-2-oxopentanoic acid + L-Glutamate (R02199, EC 2.6.1.42). Catalysed by branched-chain amino acid aminotransferase: TIB1ST10_07045.
